Leuconostoc mesenteroides subsp. cremoris ATCC 19254 (opencobra/cobratoolbox): Pyrimidine synthesis
Organism: Leuconostoc mesenteroides subsp. cremoris ATCC 19254
11 reactions and 8 genes.

1. Carbamoyl-Phosphate Synthase (Glutamine-Hydrolysing) (CBPS), EC 6.3.5.5
   2 ATP + L-glutamine + H2O + Bicarbonate → 2 ADP + Carbamoyl phosphate + L-glutamate(1-) + 2 H+ + phosphate  (cytosol)
   Genes: 586220.3.peg.

2. aspartate carbamoyltransferase (ASPCT), EC 2.1.3.2
   L-aspartate(1-) + Carbamoyl phosphate → N-Carbamoyl-L-aspartate + H+ + phosphate  (cytosol)
   Genes: 586220.3.peg.

3. Dihydroorotase (DHORTS), EC 3.5.2.3
   (S)-dihydroorotate + H2O ⇌ N-Carbamoyl-L-aspartate + H+  (cytosol)
   Genes: 586220.3.peg.

4. CTP Synthase (Glutamine) (CTPS2), EC 6.3.4.2
   ATP + L-glutamine + H2O + UTP → ADP + CTP + L-glutamate(1-) + 2 H+ + phosphate  (cytosol)
   Genes: 586220.3.peg.686

5. dihydoorotic acid dehydrogenase (quinone8) (DHORD2)
   (S)-dihydroorotate + Ubiquinone-8 → Orotate + Ubiquinol-8  (cytosol)
   Genes: 586220.3.peg.31

6. Orotidine-5-phosphate pyrophosphate phosphoribosyltransferase (OROTPT)
   Orotate + 5-Phospho-alpha-D-ribose 1-diphosphate → Orotidine 5-phosphate + Diphosphate  (cytosol)
   Genes: 586220.3.peg.

7. Orotidine-5-Phosphate Decarboxylase (OMPDC), EC 4.1.1.23
   H+ + Orotidine 5-phosphate → CO2 + UMP  (cytosol)
   Genes: 586220.3.peg.

8. dihydroorotic acid (menaquinone-8) (DHORD5)
   (S)-dihydroorotate + Menaquinone 8 → Menaquinol 8 + Orotate  (cytosol)
   Genes: 586220.3.peg.

9. Fumarate dependent DHORD (DHORDfum), EC 1.3.98.1
   (S)-dihydroorotate + Fumarate → Orotate + Succinate  (cytosol)
   Genes: 586220.3.peg.

10. (S)-Dihydroorotateoxygen oxidoreductase (DHORDi), EC 1.3.99.11
   (S)-dihydroorotate + O2 → Hydrogen peroxide + Orotate  (cytosol)
   Genes: 586220.3.peg.31

11. yUMP synthetase (YUMPS)
   alpha-D-Ribose 5-phosphate + uracil ⇌ H2O + Pseudouridine 5-phosphate  (cytosol)
   Genes: (586220.3.peg.1514 and 586220.3.peg.195) or (586220.3.peg.217 and 586220.3.peg.50 and 586220.3.peg.806)